One subsystem of GCA_042849935.1 (dienerlab/2026_strain_course), a genome-scale metabolic model of an organism or community that the file does not name: 21 reactions and 24 genes.

reaction | equation | compartment | EC | gene rule | PMID
ATP phosphohydrolase (protein-secreting) | H2O + ATP -> Phosphate + H+ + ADP | cytosol | 7.1.2.2 | BAABZL010000001_1_258 or BAABZL010000001_1_2963 or BAABZL010000001_1_5051 or BAABZL010000001_1_1165 or BAABZL010000001_1_1530 or BAABZL010000001_1_2375 or BAABZL010000001_1_3006 or BAABZL010000001_1_3395 or BAABZL010000001_1_3467 or BAABZL010000001_1_3532 or BAABZL010000001_1_3618 or BAABZL010000001_1_3619 or BAABZL010000001_1_4144 or BAABZL010000001_1_4156 or BAABZL010000001_1_452 or BAABZL010000001_1_5402 or BAABZL010000001_1_5504 or BAABZL010000001_1_5506 or BAABZL010000001_1_5817 | -
ATP:2'-deoxy-5-hydroxymethylcytidine-5'-diphosphate phosphotransferase | ATP + 2'-Deoxy-5-hydroxymethylcytidine-5'-diphosphate <-> ADP + 2'-Deoxy-5-hydroxymethylcytidine-5'-triphosphate | cytosol | 2.7.4.6 | BAABZL010000001_1_4863 | -
ATP:UDP phosphotransferase | ATP + UDP <-> ADP + UTP | cytosol | 2.7.4.6 | BAABZL010000001_1_4863 | -
ATP:GDP phosphotransferase | ATP + GDP <-> ADP + GTP | cytosol | 2.7.4.6 | BAABZL010000001_1_4863 | -
ATP:nucleoside-diphosphate phosphotransferase | ATP + NDP <-> ADP + NTP | cytosol | 2.7.4.6 | BAABZL010000001_1_4863 | -
ATP:CDP phosphotransferase | ATP + CDP <-> ADP + CTP | cytosol | 2.7.4.6 | BAABZL010000001_1_4863 | -
ATP:IDP phosphotransferase | ATP + IDP <-> ADP + ITP | cytosol | 2.7.4.6 | BAABZL010000001_1_4863 | -
ATP:(d)GMP phosphotransferase | H+ + ATP + dGMP <-> ADP + dGDP | cytosol | 2.7.4.8 | BAABZL010000001_1_3121 | -
ATP:dGDP phosphotransferase | ATP + dGDP <-> ADP + dGTP | cytosol | 2.7.4.6 | BAABZL010000001_1_4863 | -
ATP:dTDP phosphotransferase | ATP + dTDP <-> ADP + TTP | cytosol | 2.7.4.6 | BAABZL010000001_1_4863 | -
5,10-Methylenetetrahydrofolate:dUMP C-methyltransferase | 5-10-Methylenetetrahydrofolate + dUMP -> Dihydrofolate + dTMP | cytosol | 2.1.1.45 | BAABZL010000001_1_4125 | -
TMDSf | 5-10-Methylenetetrahydrofolate + dUMP + FMNH2 <-> H+ + FMN + Tetrahydrofolate + dTMP | cytosol | 2.1.1.45 | BAABZL010000001_1_4125 | -
ATP:dIDP phosphotransferase | ATP + dIDP <-> ADP + dITP | cytosol | 2.7.4.6 | BAABZL010000001_1_4863 | -
ATP:dADP phosphotransferase | ATP + dADP <-> ADP + dATP | cytosol | 2.7.4.6 | BAABZL010000001_1_4863 | -
ATP:dCDP phosphotransferase | ATP + dCDP <-> ADP + dCTP | cytosol | 2.7.4.6 | BAABZL010000001_1_4863 | -
ATP:dUDP phosphotransferase | ATP + dUDP <-> ADP + dUTP | cytosol | 2.7.4.6 | BAABZL010000001_1_4863 | -
2'-Deoxyadenosine 5'-diphosphate:oxidized-thioredoxin 2'-oxidoreductase | ADP + trdrd -> H2O + dADP + trdox | cytosol | 1.17.4.1 | BAABZL010000001_1_502 and BAABZL010000001_1_503 | -
2'-Deoxyribonucleoside diphosphate:oxidized-thioredoxin 2'-oxidoreductase | H2O + trdox + 2'-Deoxyribonucleoside diphosphate <-> trdrd + Ribonucleoside diphosphate | cytosol | 1.17.4.1 | BAABZL010000001_1_502 and BAABZL010000001_1_503 | -
2'-Deoxyguanosine 5'-diphosphate:oxidized-thioredoxin 2'-oxidoreductase | GDP + trdrd -> H2O + dGDP + trdox | cytosol | 1.17.4.1 | BAABZL010000001_1_502 and BAABZL010000001_1_503 | -
2'-Deoxyuridine 5'-diphosphate:oxidized-thioredoxin 2'-oxidoreductase | UDP + trdrd -> H2O + dUDP + trdox | cytosol | 1.17.4.1 | BAABZL010000001_1_502 and BAABZL010000001_1_503 | -
2'-Deoxycytidine diphosphate:oxidized-thioredoxin 2'-oxidoreductase | CDP + trdrd -> H2O + dCDP + trdox | cytosol | 1.17.4.1 | BAABZL010000001_1_502 and BAABZL010000001_1_503 | -

Genes: BAABZL010000001_1_258, BAABZL010000001_1_2963, BAABZL010000001_1_5051, BAABZL010000001_1_1165, BAABZL010000001_1_1530, BAABZL010000001_1_2375, BAABZL010000001_1_3006, BAABZL010000001_1_3395, BAABZL010000001_1_3467, BAABZL010000001_1_3532, BAABZL010000001_1_3618, BAABZL010000001_1_3619, BAABZL010000001_1_4144, BAABZL010000001_1_4156, BAABZL010000001_1_452, BAABZL010000001_1_5402, BAABZL010000001_1_5504, BAABZL010000001_1_5506, BAABZL010000001_1_5817, BAABZL010000001_1_4863, BAABZL010000001_1_3121, BAABZL010000001_1_4125, BAABZL010000001_1_502, BAABZL010000001_1_503

Subsystem: pyrimidine deoxyribonucleotides de novo biosynthesis I